Model Exported from COBRA Toolbox (emilpaulitz/PCM): MetaCyc:reactive oxygen species degradation
Organism: an organism or community that the file does not name
3 reactions and 2 genes.

reaction | equation | compartment | EC | gene rule | PMID
glutathione:hydrogen-peroxide oxidoreductase | Hydrogen peroxide + 2 Glutathione => 2 H2O, water + Glutathione disulfide | chloroplast | - | ATBla_1_4G38700 | -
superoxide:superoxide oxidoreductase | 2 H+, proton + 2 Superoxide => O2, oxygen + Hydrogen peroxide | chloroplast | 1.15.1.1 | ATBla_1_2G27630 | -
superoxide:superoxide oxidoreductase (reversible) | O2, oxygen + Hydrogen peroxide => 2 H+, proton + 2 Superoxide | chloroplast | 1.15.1.1 | ATBla_1_2G27630 | -